Shewanella_baltica_S4_bc04_testmultiplegenomes (TheMEMOLab/SalmonMicrobialGenomeAtlas_SMGA): Vitamin B2 metabolism
Organism: Shewanella baltica
11 reactions and 18 genes.

1. 3,4-Dihydroxy-2-butanone-4-phosphate synthase, EC 4.1.99.12
   D-ribulose 5-phosphate(2-) → 3,4-dihydroxy-2-butanone 4-phosphate + Formate + H+  (cytosol)
   Genes: Shewanella_baltica_S4_bc04__testmultiplegenomes.RAST.CDS.1559 or Shewanella_baltica_S4_bc04__testmultiplegenomes.RAST.CDS.250

2. riboflavin synthase, EC 2.5.1.78, 2.5.1.9
   4-(1-D-Ribitylamino)-5-aminouracil + 3,4-dihydroxy-2-butanone 4-phosphate → 6,7-Dimethyl-8-(1-D-ribityl)lumazine + 2 H2O + phosphate  (cytosol)
   Genes: Shewanella_baltica_S4_bc04__testmultiplegenomes.RAST.CDS.1560

3. riboflavin synthase, EC 2.5.1.9
   2 6,7-Dimethyl-8-(1-D-ribityl)lumazine → 4-(1-D-Ribitylamino)-5-aminouracil + Riboflavin  (cytosol)
   Genes: Shewanella_baltica_S4_bc04__testmultiplegenomes.RAST.CDS.2914 or Shewanella_baltica_S4_bc04__testmultiplegenomes.RAST.CDS.1558

4. Riboflavin Kinase, EC 2.7.1.26
   ATP + Riboflavin → ADP + FMN + H+  (cytosol)
   Genes: Shewanella_baltica_S4_bc04__testmultiplegenomes.RAST.CDS.4400

5. FMN Adenylyltransferase, EC 2.7.7.2
   ATP + FMN + H+ → FAD + Diphosphate  (cytosol)
   Genes: Shewanella_baltica_S4_bc04__testmultiplegenomes.RAST.CDS.4400

6. Ferroxidase, EC 1.16.3.1
   4 Fe2+ + 4 H+ + O2 → 4 Fe3+ + 2 H2O  (cytosol)
   Genes: Shewanella_baltica_S4_bc04__testmultiplegenomes.RAST.CDS.1314 or Shewanella_baltica_S4_bc04__testmultiplegenomes.RAST.CDS.1315

7. GTP cyclohydrolase II
   GTP + 3 H2O → 2,5-Diamino-6-hydroxy-4-(5-phosphoribosylamino)-pyrimidine + Formate + 2 H+ + Diphosphate  (cytosol)
   Genes: Shewanella_baltica_S4_bc04__testmultiplegenomes.RAST.CDS.3653 or Shewanella_baltica_S4_bc04__testmultiplegenomes.RAST.CDS.1559

8. diaminohydroxyphosphoribosylaminopyrimidine deaminase
   2,5-Diamino-6-hydroxy-4-(5-phosphoribosylamino)-pyrimidine + H2O + H+ → 5-Amino-6-(5-phosphoribosylamino)uracil + Ammonium  (cytosol)
   Genes: Shewanella_baltica_S4_bc04__testmultiplegenomes.RAST.CDS.1557

9. 5-amino-6-(5-phosphoribosylamino)uracil reductase, EC 1.1.1.193
   5-Amino-6-(5-phosphoribosylamino)uracil + H+ + NADPH → 5-Amino-6-(5-phosphoribitylamino)uracil + NADP+  (cytosol)
   Genes: Shewanella_baltica_S4_bc04__testmultiplegenomes.RAST.CDS.1557

10. GTP diphosphokinase, EC 2.7.6.5
   ATP + GTP → AMP + Guanosine 3-diphosphate 5-triphosphate + H+  (cytosol)
   Genes: Shewanella_baltica_S4_bc04__testmultiplegenomes.RAST.CDS.1575 or (Shewanella_baltica_S4_bc04__testmultiplegenomes.RAST.CDS.5411 or Shewanella_baltica_S4_bc04__testmultiplegenomes.RAST.CDS.5412 or Shewanella_baltica_S4_bc04__testmultiplegenomes.RAST.CDS.5410)

11. 5-Nucleotidase (dTMP), EC 3.1.3.35, 3.1.3.5, 3.1.3.89
   H2O + NMN → phosphate + N-Ribosylnicotinamide  (cytosol)
   Genes: (Shewanella_baltica_S4_bc04__testmultiplegenomes.RAST.CDS.4065 or Shewanella_baltica_S4_bc04__testmultiplegenomes.RAST.CDS.2355) or (Shewanella_baltica_S4_bc04__testmultiplegenomes.RAST.CDS.1594 or Shewanella_baltica_S4_bc04__testmultiplegenomes.RAST.CDS.1595)